One subsystem of AGORA2 Streptococcus pneumoniae 5787 06, a genome-scale metabolic model of Streptococcus pneumoniae 5787 06, version 2.01: 53 reactions and 24 genes.

1. Adenylate Kinase, EC 2.7.4.3
   AMP + ATP ⇌ 2 ADP  (cytosol)
   Genes: 760866.3.230_17.peg

2. adenylate kinase (Inorganic triphosphate), EC 2.7.4.3
   AMP + triphosphate(5-) ⇌ ADP + Diphosphate  (cytosol)
   Genes: SPAR125_RS04410

3. Adentylate Kinase (GTP), EC 2.7.4.10, 2.7.4.4
   AMP + GTP ⇌ ADP + GDP  (cytosol)
   Genes: 760866.3.230_17.peg

4. Adenylate Cyclase, EC 4.6.1.1
   ATP → 3,5-cyclic AMP(1-) + Diphosphate  (cytosol)
   Genes: SPAR125_RS05635 or SPAR125_RS05635

5. ADPribose Diphosphatase, EC 3.6.1.13
   ADPribose + H2O → AMP + 2 H+ + alpha-D-Ribose 5-phosphate  (cytosol)
   Genes: SPAR125_RS07535

6. 3, 5-Bisphosphate Nucleotidase, EC 3.1.3.7, 3.1.3.97
   H2O + adenosine 3,5-bismonophosphate(4-) → AMP + phosphate  (cytosol)

7. ATPcytidine 5-Phosphotransferase, EC 2.7.1.213, 2.7.1.48
   ATP + Cytidine → ADP + CMP + H+  (cytosol)
   Genes: SPAR125_RS08780

8. cytidine kinase (GTP), EC 2.7.1.213, 2.7.1.48
   Cytidine + GTP → CMP + GDP + H+  (cytosol)
   Genes: SPAR125_RS08780

9. Cytidylate Kinase (CMP), EC 2.7.4.14, 2.7.4.25
   ATP + CMP ⇌ ADP + CDP  (cytosol)
   Genes: SPAR125_RS10545

10. adenylate kinase (CTP)
   AMP + CTP ⇌ ADP + CDP  (cytosol)
   Genes: 760866.3.230_17.peg

11. Nucleoside-Diphosphate Kinase (ATP:CDP), EC 2.7.4.6
   ATP + CDP ⇌ ADP + CTP  (cytosol)
   Genes: SPAR125_RS12365

12. ribonucleoside-triphosphate reductase (CTP), EC 1.17.4.2
   CTP + Reduced thioredoxin → dCTP + H2O + Oxidized thioredoxin  (cytosol)
   Genes: SPAR125_RS04275

13. adenylate kinase (dCTP)
   AMP + dCTP ⇌ ADP + dCDP  (cytosol)
   Genes: 760866.3.230_17.peg

14. Cytidylate Kinase (dCMP), EC 2.7.4.13, 2.7.4.14, 2.7.4.25
   ATP + dCMP ⇌ ADP + dCDP  (cytosol)
   Genes: SPAR125_RS10545

15. Nucleoside-Diphosphate Kinase (ATP:dCDP), EC 2.7.4.6
   ATP + dCDP ⇌ ADP + dCTP  (cytosol)
   Genes: SPAR125_RS12365

16. Ribonucleoside-Diphosphate Reductase (CDP), EC 1.17.4.1
   CDP + Reduced thioredoxin → dCDP + H2O + Oxidized thioredoxin  (cytosol)
   Genes: SPAR125_RS04140 and SPAR125_RS08655 and SPAR125_RS08660

17. Deoxyguanylate Kinase (dGMP:ATP), EC 2.7.4.12, 2.7.4.13, 2.7.4.8
   ATP + dGMP ⇌ ADP + dGDP  (cytosol)
   Genes: SPAR125_RS11170

18. adenylate kinase (dGTP)
   AMP + dGTP ⇌ ADP + dGDP  (cytosol)
   Genes: 760866.3.230_17.peg

19. Nucleoside-Diphosphate Kinase (ATP:dGDP), EC 2.7.4.6
   ATP + dGDP ⇌ ADP + dGTP  (cytosol)
   Genes: SPAR125_RS12365

20. Deoxyuridine Kinase (ATP:Deoxyuridine), EC 2.7.1.145, 2.7.1.21
   ATP + Deoxyuridine → ADP + dUMP + H+  (cytosol)
   Genes: SPAR125_RS07685

21. Thymidylate Synthase, EC 2.1.1.45
   dUMP + 5,10-Methylenetetrahydrofolate → 7,8-Dihydrofolate + dTMP  (cytosol)
   Genes: 760866.3.565_20.peg

22. DTMP Kinase, EC 2.7.4.12, 2.7.4.13, 2.7.4.9
   ATP + dTMP → ADP + dTDP  (cytosol)
   Genes: SPAR125_RS07255

23. adenylate kinase (dTTP)
   AMP + dTTP ⇌ ADP + dTDP  (cytosol)
   Genes: 760866.3.230_17.peg

24. Nucleoside-Diphosphate Kinase (ATP:dTDP), EC 2.7.4.6
   ATP + dTDP ⇌ ADP + dTTP  (cytosol)
   Genes: SPAR125_RS12365

25. Deoxyuridine Phosphorylase, EC 2.4.2.1, 2.4.2.2, 2.4.2.3, 2.4.2.4
   Deoxyuridine + phosphate ⇌ 2-Deoxy-D-ribose 1-phosphate + uracil  (cytosol)
   Genes: (SPAR125_RS06735 or SPAR125_RS06755) or SPAR125_RS06785

26. Nucleoside-Diphosphate Kinase (ATP:GDP), EC 2.7.4.6
   ATP + GDP ⇌ ADP + GTP  (cytosol)
   Genes: SPAR125_RS12365

27. Nucleoside-Diphosphate Kinase (ATP:UDP), EC 2.7.4.6
   ATP + UDP ⇌ ADP + UTP  (cytosol)
   Genes: 760866.3.1882_16.peg

28. CTP Synthase (NH3), EC 6.3.4.2
   ATP + Ammonium + UTP → ADP + CTP + 2 H+ + phosphate  (cytosol)
   Genes: SPAR125_RS05550

29. UTPcytidine 5-phosphotransferase, EC 2.7.1.48
   Cytidine + UTP → CMP + H+ + UDP  (cytosol)
   Genes: SPAR125_RS08780

30. ribonucleoside-triphosphate reductase (UTP), EC 1.17.4.2
   Reduced thioredoxin + UTP → dUTP + H2O + Oxidized thioredoxin  (cytosol)
   Genes: SPAR125_RS04275

31. adenylate kinase (dUTP)
   AMP + dUTP ⇌ ADP + dUDP  (cytosol)
   Genes: 760866.3.230_17.peg

32. Nucleoside-Diphosphate Kinase (ATP:dUDP), EC 2.7.4.6
   ATP + dUDP ⇌ ADP + dUTP  (cytosol)
   Genes: SPAR125_RS12365

33. Uridine triphosphate:AMP phosphotransferase, EC 2.7.4.10
   AMP + UTP ⇌ ADP + UDP  (cytosol)
   Genes: 760866.3.230_17.peg

34. Purine-Nucleoside Phosphorylase (Adenosine), EC 2.4.2.1
   Adenosine + phosphate ⇌ Adenine + alpha-D-Ribose 1-phosphate  (cytosol)
   Genes: SPAR125_RS06735 or SPAR125_RS06755

35. Purine-Nucleoside Phosphorylase (Xanthosine), EC 2.4.2.-, 2.4.2.1
   phosphate + xanthosine ⇌ alpha-D-Ribose 1-phosphate + Xanthine  (cytosol)
   Genes: SPAR125_RS06755 or SPAR125_RS06735

36. Ribonucleoside-Diphosphate Reductase (ADP), EC 1.17.4.1
   ADP + Reduced thioredoxin → dADP + H2O + Oxidized thioredoxin  (cytosol)
   Genes: SPAR125_RS08655 and SPAR125_RS08660 and SPAR125_RS04140

37. adenylate kinase (dATP)
   AMP + dATP ⇌ ADP + dADP  (cytosol)
   Genes: 760866.3.230_17.peg

38. guanylate kinase (GMPdATP), EC 2.7.4.8
   dATP + GMP ⇌ dADP + GDP  (cytosol)
   Genes: SPAR125_RS11170

39. Nucleoside-Diphosphate Kinase (ATP:dADP), EC 2.7.4.6
   ATP + dADP ⇌ ADP + dATP  (cytosol)
   Genes: SPAR125_RS12365

40. ATP:AMP Phosphotransferase Ec:2.7.4.11
   ATP + dAMP(2-) ⇌ ADP + dADP  (cytosol)
   Genes: SPAR125_RS04410

41. Ribonucleoside-Diphosphate Reductase (GDP), EC 1.17.4.1
   GDP + Reduced thioredoxin → dGDP + H2O + Oxidized thioredoxin  (cytosol)
   Genes: SPAR125_RS04140 and SPAR125_RS08655 and SPAR125_RS08660

42. Ribonucleoside-Diphosphate Reductase (UDP), EC 1.17.4.1
   Reduced thioredoxin + UDP → dUDP + H2O + Oxidized thioredoxin  (cytosol)
   Genes: SPAR125_RS04140 and SPAR125_RS08655 and SPAR125_RS08660

43. ribonucleoside-triphosphate reductase (ATP), EC 1.17.4.2
   ATP + Reduced thioredoxin → dATP + H2O + Oxidized thioredoxin  (cytosol)
   Genes: SPAR125_RS04275

44. ribonucleoside-triphosphate reductase (GTP), EC 1.17.4.2
   GTP + Reduced thioredoxin → dGTP + H2O + Oxidized thioredoxin  (cytosol)
   Genes: SPAR125_RS04275

45. Thymidine Kinase (ATP:Thymidine), EC 2.7.1.145, 2.7.1.21
   ATP + Thymidine → ADP + dTMP + H+  (cytosol)
   Genes: SPAR125_RS07685

46. UMP Kinase, EC 2.7.4.14, 2.7.4.22, 2.7.4.4
   ATP + UMP ⇌ ADP + UDP  (cytosol)

47. Adenylosuccinate Synthase, EC 6.3.4.4
   L-aspartate + GTP + IMP → N6-(1,2-Dicarboxyethyl)-AMP + GDP + 2 H+ + phosphate  (cytosol)
   Genes: 760866.3.18.peg

48. ITPcytidine 5-phosphotransferase, EC 2.7.4.14
   Cytidine + ITP(3-) → CMP + H+ + IDP(3-)  (cytosol)
   Genes: SPAR125_RS10545

49. Nucleoside-Diphosphate Kinase (ATP:IDP), EC 2.7.4.6
   ATP + IDP(3-) ⇌ ADP + ITP(3-)  (cytosol)
   Genes: SPAR125_RS12365

50. Guanylate Kinase (GMP:ATP), EC 2.7.4.8
   ATP + GMP ⇌ ADP + GDP  (cytosol)
   Genes: SPAR125_RS11170

51. GMP Reductase, EC 1.7.1.7
   GMP + 2 H+ + NADPH → IMP + NADP+ + Ammonium  (cytosol)
   Genes: 760866.3.1196.peg

52. IMP Dehydrogenase, EC 1.1.1.205
   H2O + IMP + NAD+ → H+ + NADH + Xanthosine 5-phosphate  (cytosol)
   Genes: 760866.3.1371_21.peg

53. GMP Synthase, EC 6.3.5.2
   ATP + L-glutamine + H2O + Xanthosine 5-phosphate → AMP + L-glutamate + GMP + 2 H+ + Diphosphate  (cytosol)
   Genes: 760866.3.2148_17.peg

Subsystem: Nucleotide interconversion